Chlorocyclohexane and chlorobenzene degradation in Thermus thermophilus (strain HB8 / ATCC 27634 / DSM 579)
Subsystem of Path2Models BMID000000140498, a genome-scale metabolic model of Thermus thermophilus (strain HB8 / ATCC 27634 / DSM 579). It holds 3 reactions and 3 genes.
The model assigns no subsystems; reactions are grouped by the KEGG pathway of their KEGG reaction, so a group may be only a fragment of its pathway. Arrows are two-way because the pipeline did not curate directions.

1. R05406 (MNXR41879_i), EC 1.13.11.2
   H(+) + 5-Chloro-2-hydroxymuconic semialdehyde ⇌ 4-chlorocatechol + dioxygen  (intracellular)
   Genes: TTH_RS11260 [TTHB250]

2. benzene,NADH:oxygene 1,2-oxidoreductase (MNXR7517_i), EC 1.14.12.3
   H(+) + NADH(2-) + benzene + dioxygen ⇌ cis-1,2-dihydrobenzene-1,2-diol + NAD(+)  (intracellular)
   Genes: TTH_RS09345 [TTHA1841]

3. 2-Chloro-2,5-dihydro-5-oxofuran-2-acetate lyase (decyclizing) (MNXR6760_i), EC 5.5.1.7
   H(+) + 3-chloro-cis,cis-muconate(2-) ⇌ (2-chloro-5-oxo-2,5-dihydro-2-furyl)acetate  (intracellular)
   Genes: MetaCyc_GH8R_1869_MONOMER